A KEGG organism pathway
Organism: Aggregatibacter actinomycetemcomitans 624 (Prokaryotes > Bacteria > other Gammaproteobacteria > Aggregatibacter)
Projected from a reference pathway through KEGG orthologs, so not all of it need apply to this organism.

## Reactions
* Acetyl-CoA <=> Acetoacetyl-CoA. 2 Acetyl-CoA <=> CoA + Acetoacetyl-CoA (R00238, EC 2.3.1.9). Catalysed by acetyl-CoA C-acetyltransferase: ACT75_03790.
* Acetoacetyl-CoA <=> Acetoacetate. Acetoacetyl-CoA + Acetate <=> Acetoacetate + Acetyl-CoA (R01359, EC 2.8.3.8). Catalysed by acetate CoA/acetoacetate CoA-transferase alpha subunit: ACT75_03775; acetate CoA/acetoacetate CoA-transferase beta subunit: ACT75_03780.
* Succinate <=> Fumarate. Quinone + Succinate <=> Hydroquinone + Fumarate (R02164, EC 1.3.5.1). Catalysed by succinate dehydrogenase flavoprotein subunit: ACT75_07970; succinate dehydrogenase iron-sulfur subunit: ACT75_07975; succinate dehydrogenase subunit C: ACT75_07980; succinate dehydrogenase subunit D: ACT75_07985.
* Pyruvate => Acetyl-CoA. Acetyl-CoA + Formate <=> CoA + Pyruvate (R00212, EC 2.3.1.54). Catalysed by formate C-acetyltransferase: ACT75_03005.
* Pyruvate => (S)-2-Acetolactate. (S)-2-Acetolactate + CO2 <=> 2 Pyruvate (R00226, EC 2.2.1.6). Catalysed by acetolactate synthase I/II/III large subunit: ACT75_04430.
* Butanal => Butanoyl-CoA. Butanal + CoA + NAD+ <=> Butanoyl-CoA + NADH + H+ (R01172, EC 1.2.1.10). Catalysed by acetaldehyde dehydrogenase / alcohol dehydrogenase: ACT75_02210.
* Butanoyl-CoA <=> Butanoic acid. Butanoyl-CoA + Acetate <=> Butanoic acid + Acetyl-CoA (R01179, EC 2.8.3.8). Catalysed by acetate CoA/acetoacetate CoA-transferase alpha subunit: ACT75_03775; acetate CoA/acetoacetate CoA-transferase beta subunit: ACT75_03780.
* Glutaconyl-1-CoA => Crotonoyl-CoA. Glutaconyl-1-CoA <=> Crotonoyl-CoA + CO2 (R03028, EC 1.3.8.6, 7.2.4.5). Catalysed by carboxybiotin decarboxylase: ACT75_11410.

Name of this pathway: Butanoate metabolism - Aggregatibacter actinomycetemcomitans 624
KEGG pathway aact00650
Class: Metabolism > Carbohydrate metabolism
